548480.3.PATRIC.KEGGprot.bhi (csbl/cdifficile_diet_interactions): Glycolysis / Gluconeogenesis
Organism: an organism or community that the file does not name
17 reactions and 30 genes.
The model file names no subsystems; reactions are grouped by the subsystem or pathway that their identifiers have in BiGG, VMH, KEGG or MetaCyc, so a group may be only a fragment of its pathway.
Gene identifiers with a prefix, such as blk:BLNIAS_02699, appear to be sequence matches in KEGG and can belong to other species.

- 1,6-di-O-phosphonato-beta-D-fructofuranose ⇌ Glycerone-phosphate + Glyceraldehyde3-phosphate in the cytosol. 1,6-Diphosphofructose aldolase (EC 4.1.2.13), encoded by blk:BLNIAS_02699.
- Glyceraldehyde3-phosphate ⇌ Glycerone-phosphate in the cytosol. Triosephosphate Isomerase (EC 5.3.1.1), encoded by blo:BL0708.
- NAD + Phosphate + Glyceraldehyde3-phosphate ⇌ NADH + H+ + 1,3-Bisphospho-D-glycerate in the cytosol. 3-phosphoglyceraldehyde dehydrogenase (EC 1.2.1.12, 1.2.1.59), encoded by blo:BL1363.
- ATP + 3-Phosphoglycerate ⇌ ADP + 1,3-Bisphospho-D-glycerate in the cytosol. 3-PGK (EC 2.7.2.3), encoded by blon:BLIJ_1111 or dsd:GD606_04755.
- Glucose-1-phosphate ⇌ D-glucose-6-phosphate in the cytosol. Phosphoglucomutase (EC 5.4.2.2, 5.4.2.5), encoded by stur:STURON_00823 or bll:BLJ_1703.
- D-glucose-6-phosphate ⇌ beta-D-Glucose 6-phosphate in the cytosol. Glucose-6-Phosphate Isomerase (EC 5.1.3.15, 5.3.1.9), encoded by sniv:SFSGTM_15350 or blg:BIL_15370 or blz:BLGT_01115 or vei:Veis_4222.
- ATP + beta-D-Glucose ⇌ beta-D-Glucose 6-phosphate + ADP + H+ in the cytosol. Glucokinase (EC 2.7.1.1, 2.7.1.2), encoded by ocn:CUC15_11235 or ptx:ABW99_20025 or cwo:Cwoe_5641 or atm:ANT_08960 or abas:ACPOL_4896 or bagr:BA6348_24745 or bsca:BBSC_1786 or ssb:SSUBM407_0511 or blo:BL1691.
- beta-D-Glucose 6-phosphate ⇌ D-fructose-6-phosphate in the cytosol. Glucose-6-Phosphate Isomerase (EC 5.3.1.9), encoded by sniv:SFSGTM_15350 or blg:BIL_15370 or vei:Veis_4222.
- D-Glucose ⇌ beta-D-Glucose in the cytosol. Aldose 1-epimerase (EC 5.1.3.3), encoded by blj:BLD_0226 or pdn:HMPREF9137_1999 or blj:BLD_0225.
- ATP + ALPHA-D-GLUCOSE ⇌ 6-O-phosphonato-alpha-D-glucopyranose + ADP + H+ in the cytosol. ATP:alpha-D-glucose 6-phosphotransferase (EC 2.7.1.1, 2.7.1.2), encoded by ocn:CUC15_11235 or ptx:ABW99_20025 or cwo:Cwoe_5641 or atm:ANT_08960 or abas:ACPOL_4896 or bagr:BA6348_24745 or bsca:BBSC_1786 or ssb:SSUBM407_0511 or blo:BL1691.
- 6-O-phosphonato-alpha-D-glucopyranose ⇌ 6-O-phosphonato-beta-D-fructofuranose in the cytosol. RXN-6182 (EC 5.3.1.9), encoded by sniv:SFSGTM_15350 or blg:BIL_15370 or vei:Veis_4222.
- Oxaloacetate + ITP → IDP + CO2 + Phosphoenolpyruvate in the cytosol. Itp:Oxaloacetate Carboxy-Lyase (Adding Itp; Phosphoenolpyruvate-Forming) (EC 4.1.1.32), encoded by tbz:BK011_03200.
- GTP + Oxaloacetate ⇌ CO2 + GDP + Phosphoenolpyruvate in the cytosol. Gtp:Oxaloacetate Carboxy-Lyase (Adding Gtp;Phosphoenolpyruvate-Forming) (EC 4.1.1.32), encoded by tbz:BK011_03200.
- 2-Phospho-D-glycerate ⇌ H2O + Phosphoenolpyruvate in the cytosol. 14-3-2-protein (EC 4.2.1.11), encoded by blo:BL1022.
- Ethanol + NAD ⇌ NADH + H+ + Acetaldehyde in the cytosol. ALCOHOL-DEHYDROG-RXN (EC 1.1.1.1, 1.1.1.71), encoded by blm:BLLJ_0809 or blj:BLD_1704 or blo:BL1090.
- H2O + NAD + Acetaldehyde ⇌ NADH + Acetate + 2 H+ in the cytosol. Aldehyde Dehydrogenase, Putative (Aldh) (EC 1.2.1.3, 1.2.1.5), encoded by blf:BLIF_0505.
- Dihydrolipoamide-E + NAD ⇌ Enzyme N6-(lipoyl)lysine + NADH + H+ in the cytosol. Enzyme N6-(Dihydrolipoyl)Lysine:Nad+ Oxidoreductase; Dihydrolipoyl Dehydrogenase (EC 1.8.1.4), encoded by blz:BLGT_03590.